Photobacterium_sp_A22_bc66_testmultiplegenomes (TheMEMOLab/SalmonMicrobialGenomeAtlas_SMGA): Amino sugar and nucleotide sugar metabolism
Organism: an organism or community that the file does not name
13 reactions and 22 genes.
The model file names no subsystems; reactions are grouped by the subsystem or pathway that their identifiers have in BiGG, VMH, KEGG or MetaCyc, so a group may be only a fragment of its pathway.

- H2O + N,N'-diacetylchitobiose -> 2 N-Acetyl-D-glucosamine in the cytosol. chitobiose N acetylglucosaminohydrolase (EC 3.2.1.52), encoded by Photobacterium_sp._A22_bc66__testmultiplegenomes.RAST.CDS.3481 or Photobacterium_sp._A22_bc66__testmultiplegenomes.RAST.CDS.2725 or Photobacterium_sp._A22_bc66__testmultiplegenomes.RAST.CDS.2999 or Photobacterium_sp._A22_bc66__testmultiplegenomes.RAST.CDS.3829.
- ATP + N-Acetyl-D-glucosamine -> H+ + ADP + N-Acetyl-D-glucosamine 6-phosphate in the cytosol. ATP N acetyl D glucosamine 6 phosphotransferase (EC 2.7.1.59), encoded by Photobacterium_sp._A22_bc66__testmultiplegenomes.RAST.CDS.2075.
- H2O + N-Acetyl-D-glucosamine 6-phosphate <-> Acetate + D-Glucosamine 6-phosphate in the cytosol. N Acetyl D glucosamine 6 phosphate amidohydrolase (EC 3.5.1.25), encoded by (Photobacterium_sp._A22_bc66__testmultiplegenomes.RAST.CDS.3873 or Photobacterium_sp._A22_bc66__testmultiplegenomes.RAST.CDS.3002) or Photobacterium_sp._A22_bc66__testmultiplegenomes.RAST.CDS.4302.
- H2O + D-Glucosamine 6-phosphate -> Ammonium + D-Fructose 6-phosphate in the cytosol. D glucosamine 6 phosphate aminohydrolase ketol isomerizing (EC 3.5.99.6), encoded by Photobacterium_sp._A22_bc66__testmultiplegenomes.RAST.CDS.5015 or Photobacterium_sp._A22_bc66__testmultiplegenomes.RAST.CDS.3001.
- D-Glucosamine 1-phosphate <-> D-Glucosamine 6-phosphate in the cytosol. D Glucosamine 1 phosphate 1 6 phosphomutase (EC 5.4.2.10), encoded by Photobacterium_sp._A22_bc66__testmultiplegenomes.RAST.CDS.3383 or Photobacterium_sp._A22_bc66__testmultiplegenomes.RAST.CDS.1241.
- N-Acetyl-D-glucosamine 6-phosphate <-> N-Acetyl-D-mannosamine 6-phosphate in the cytosol. N Acetyl D glucosamine 6 phosphate 2 epimerase (EC 5.1.3.9), encoded by Photobacterium_sp._A22_bc66__testmultiplegenomes.RAST.CDS.1675.
- H2O + N-acetylmuramate 6-phosphate <-> H+ + D-Lactate + N-Acetyl-D-glucosamine 6-phosphate in the cytosol. N acetylmuramate 6 phosphate hydro lyase N acetyl D glucosamine 6 phosphate forming (EC 4.2.1.126), encoded by Photobacterium_sp._A22_bc66__testmultiplegenomes.RAST.CDS.4437.
- N-Acetylneuraminate <-> Pyruvate + N-Acetyl-D-mannosamine in the cytosol. N Acetylneuraminate pyruvate lyase N acetyl D mannosamine forming (EC 2.7.1.59, 4.1.3.3, 4.2.1.66), encoded by Photobacterium_sp._A22_bc66__testmultiplegenomes.RAST.CDS.1673 or Photobacterium_sp._A22_bc66__testmultiplegenomes.RAST.CDS.1992.
- ATP + N-Acetyl-D-mannosamine -> H+ + ADP + N-Acetyl-D-mannosamine 6-phosphate in the cytosol. ATP N acyl D mannosamine 6 phosphotransferase (EC 2.7.1.60), encoded by Photobacterium_sp._A22_bc66__testmultiplegenomes.RAST.CDS.1676.
- NADP+ + UDP-N-acetylmuramate <-> H+ + NADPH + UDP-N-acetyl-3-O-(1-carboxyvinyl)-D-glucosamine in the cytosol. UDP N acetylmuramate NADP plus oxidoreductase (EC 1.1.1.158, 1.3.1.98), encoded by Photobacterium_sp._A22_bc66__testmultiplegenomes.RAST.CDS.216.
- Acetyl-CoA + D-Glucosamine 1-phosphate -> H+ + CoA + N-Acetyl-D-glucosamine 1-phosphate in the cytosol. Acetyl CoA D glucosamine 1 phosphate N acetyltransferase (EC 2.3.1.157), encoded by (Photobacterium_sp._A22_bc66__testmultiplegenomes.RAST.CDS.357 or Photobacterium_sp._A22_bc66__testmultiplegenomes.RAST.CDS.1240) and (Photobacterium_sp._A22_bc66__testmultiplegenomes.RAST.CDS.1240 or Photobacterium_sp._A22_bc66__testmultiplegenomes.RAST.CDS.357).
- UTP + N-Acetyl-D-glucosamine 1-phosphate -> Diphosphate + UDP-N-acetyl-D-glucosamine in the cytosol. UTP N acetyl alpha D glucosamine 1 phosphate uridylyltransferase (EC 2.7.7.23), encoded by (Photobacterium_sp._A22_bc66__testmultiplegenomes.RAST.CDS.357 or Photobacterium_sp._A22_bc66__testmultiplegenomes.RAST.CDS.1240) and (Photobacterium_sp._A22_bc66__testmultiplegenomes.RAST.CDS.1240 or Photobacterium_sp._A22_bc66__testmultiplegenomes.RAST.CDS.357).
- Phosphoenolpyruvate + UDP-N-acetyl-D-glucosamine -> Phosphate + UDP-N-acetyl-3-O-(1-carboxyvinyl)-D-glucosamine in the cytosol. Phosphoenolpyruvate UDP N acetyl D glucosamine 1 carboxyvinyl transferase (EC 2.5.1.7), encoded by Photobacterium_sp._A22_bc66__testmultiplegenomes.RAST.CDS.756 or Photobacterium_sp._A22_bc66__testmultiplegenomes.RAST.CDS.757.

Genes: Photobacterium_sp._A22_bc66__testmultiplegenomes.RAST.CDS.3481, Photobacterium_sp._A22_bc66__testmultiplegenomes.RAST.CDS.2725, Photobacterium_sp._A22_bc66__testmultiplegenomes.RAST.CDS.2999, Photobacterium_sp._A22_bc66__testmultiplegenomes.RAST.CDS.3829, Photobacterium_sp._A22_bc66__testmultiplegenomes.RAST.CDS.357, Photobacterium_sp._A22_bc66__testmultiplegenomes.RAST.CDS.1240, Photobacterium_sp._A22_bc66__testmultiplegenomes.RAST.CDS.756, Photobacterium_sp._A22_bc66__testmultiplegenomes.RAST.CDS.757, Photobacterium_sp._A22_bc66__testmultiplegenomes.RAST.CDS.5015, Photobacterium_sp._A22_bc66__testmultiplegenomes.RAST.CDS.3001, Photobacterium_sp._A22_bc66__testmultiplegenomes.RAST.CDS.2075, Photobacterium_sp._A22_bc66__testmultiplegenomes.RAST.CDS.1673, Photobacterium_sp._A22_bc66__testmultiplegenomes.RAST.CDS.1992, Photobacterium_sp._A22_bc66__testmultiplegenomes.RAST.CDS.3873, Photobacterium_sp._A22_bc66__testmultiplegenomes.RAST.CDS.3002, Photobacterium_sp._A22_bc66__testmultiplegenomes.RAST.CDS.4302, Photobacterium_sp._A22_bc66__testmultiplegenomes.RAST.CDS.3383, Photobacterium_sp._A22_bc66__testmultiplegenomes.RAST.CDS.1241, Photobacterium_sp._A22_bc66__testmultiplegenomes.RAST.CDS.1675, Photobacterium_sp._A22_bc66__testmultiplegenomes.RAST.CDS.1676, Photobacterium_sp._A22_bc66__testmultiplegenomes.RAST.CDS.216, Photobacterium_sp._A22_bc66__testmultiplegenomes.RAST.CDS.4437